Pathway: Pyruvate metabolism - Wolbachia endosymbiont of Onchocerca ochengi
KEGG pathway woo00620
Organism: Wolbachia endosymbiont of Onchocerca ochengi (Prokaryotes > Bacteria > Alphaproteobacteria > Wolbachia)
Projected from a reference pathway through KEGG orthologs, so not all of it need apply to this organism.
Class: Metabolism > Carbohydrate metabolism

## Pyruvate oxidation, pyruvate => acetyl-CoA (module M00307, complete in this genome)
1) Pyruvate + Thiamin diphosphate => 2-(alpha-Hydroxyethyl)thiamine diphosphate. Pyruvate + Thiamin diphosphate <=> 2-(alpha-Hydroxyethyl)thiamine diphosphate + CO2 (R00014, EC 1.2.4.1). Catalysed by pyruvate dehydrogenase E1 component subunit alpha: wOo_08670; pyruvate dehydrogenase E1 component subunit beta: wOo_05880.
2) 2-(alpha-Hydroxyethyl)thiamine diphosphate + Enzyme N6-(lipoyl)lysine <=> [Dihydrolipoyllysine-residue acetyltransferase] S-acetyldihydrolipoyllysine + Thiamin diphosphate (R03270, EC 1.2.4.1). Catalysed by pyruvate dehydrogenase E1 component subunit alpha: wOo_08670; pyruvate dehydrogenase E1 component subunit beta: wOo_05880.
3) [Dihydrolipoyllysine-residue acetyltransferase] S-acetyldihydrolipoyllysine <=> Acetyl-CoA + Enzyme N6-(dihydrolipoyl)lysine. Acetyl-CoA + Enzyme N6-(dihydrolipoyl)lysine <=> CoA + [Dihydrolipoyllysine-residue acetyltransferase] S-acetyldihydrolipoyllysine (R02569, EC 2.3.1.12). Catalysed by pyruvate dehydrogenase E2 component (dihydrolipoyllysine-residue acetyltransferase): wOo_02910.
  Alternative to steps 1-3: Pyruvate => Acetyl-CoA. Pyruvate + CoA + NAD+ <=> Acetyl-CoA + CO2 + NADH + H+ (R00209, EC 1.2.1.104). Catalysed by pyruvate dehydrogenase E1 component subunit alpha: wOo_08670; pyruvate dehydrogenase E1 component subunit beta: wOo_05880; dihydrolipoyl dehydrogenase: wOo_00040, wOo_09510; pyruvate dehydrogenase E2 component (dihydrolipoyllysine-residue acetyltransferase): wOo_02910.
4) Enzyme N6-(dihydrolipoyl)lysine <=> Enzyme N6-(lipoyl)lysine. Enzyme N6-(dihydrolipoyl)lysine + NAD+ <=> Enzyme N6-(lipoyl)lysine + NADH + H+ (R07618, EC 1.8.1.4). Catalysed by dihydrolipoyl dehydrogenase: wOo_00040, wOo_09510.

## CAM (Crassulacean acid metabolism), light (module M00169, complete in this genome)
1) (S)-Malate <=> Pyruvate + CO2. (S)-Malate + NADP+ <=> Pyruvate + CO2 + NADPH + H+ (R00216, EC 1.1.1.40). Catalysed by malate dehydrogenase (oxaloacetate-decarboxylating)(NADP+): wOo_06800.
2) Pyruvate <=> Phosphoenolpyruvate. ATP + Pyruvate + Orthophosphate <=> AMP + Phosphoenolpyruvate + Diphosphate (R00206, EC 2.7.9.1). Catalysed by pyruvate, orthophosphate dikinase: wOo_09800.

## Further reactions
  Oxaloacetate <=> (S)-Malate. (S)-Malate + NAD+ <=> Oxaloacetate + NADH + H+ (R00342, EC 1.1.1.37). Catalysed by malate dehydrogenase: wOo_07720.
  (S)-Malate <=> Fumarate. (S)-Malate <=> Fumarate + H2O (R01082, EC 4.2.1.2). Catalysed by fumarate hydratase, class II: wOo_01260.

## Modules complete in this genome
  Pyruvate oxidation, pyruvate => acetyl-CoA (M00307)
  CAM (Crassulacean acid metabolism), light (M00169)
